KBase model GCF_000145255.1: Transport, Inner Membrane
Organism: Gallionella capsiferriformans ES-2
20 reactions and 8 genes.
The model file names no subsystems; reactions are grouped by the subsystem or pathway that their identifiers have in BiGG, VMH, KEGG or MetaCyc, so a group may be only a fragment of its pathway.

reaction | equation | compartment | EC | gene rule | PMID
D-glucosamine transport via PEP:Pyr PTS | Phosphoenolpyruvate [cytosol] + GLUM [extracellular space] ⇌ Pyruvate [cytosol] + D-Glucosamine phosphate [cytosol] | several | - | GALF_RS00570 | -
D-fructose transport via PEP:Pyr PTS | Phosphoenolpyruvate [cytosol] + D-Fructose [extracellular space] ⇌ Pyruvate [cytosol] + D-fructose-1-phosphate [cytosol] | several | - | GALF_RS00570 | -
mannitol transport via PEP:Pyr PTS | Phosphoenolpyruvate [cytosol] + D-Mannitol [extracellular space] ⇌ Pyruvate [cytosol] + D-mannitol-1-phosphate [cytosol] | several | - | GALF_RS00570 | -
maltose transport via PEP:Pyr PTS | Phosphoenolpyruvate [cytosol] + Maltose [extracellular space] ⇌ Pyruvate [cytosol] + maltose-6-phosphate [cytosol] | several | - | GALF_RS07710 or GALF_RS00570 | -
sucrose transport via PEP:Pyr PTS | Phosphoenolpyruvate [cytosol] + Sucrose [extracellular space] ⇌ Pyruvate [cytosol] + 6-Phosphosucrose [cytosol] | several | - | GALF_RS00570 | -
Galactitol transport via PEP:Pyr PTS | Phosphoenolpyruvate [cytosol] + Dulcose [extracellular space] ⇌ Pyruvate [cytosol] + Galactitol 1-phosphate [cytosol] | several | - | GALF_RS00570 | -
N-Acetyl-D-glucosamine transport via PEP:Pyr PTS | Phosphoenolpyruvate [cytosol] + N-Acetyl-D-glucosamine [extracellular space] ⇌ Pyruvate [cytosol] + N-Acetyl-D-glucosamine 6-phosphate [cytosol] | several | - | GALF_RS00570 | -
arbutin transport via PEP:Pyr PTS | Phosphoenolpyruvate [cytosol] + Ursin [extracellular space] ⇌ Pyruvate [cytosol] + Arbutin-6P [cytosol] | several | - | GALF_RS00570 | -
D-sorbitol transport via PEP:Pyr PTS | Phosphoenolpyruvate [cytosol] + Sorbitol [extracellular space] ⇌ Pyruvate [cytosol] + Sorbitol 6-phosphate [cytosol] | several | - | GALF_RS00570 | -
D-mannose transport via PEP:Pyr PTS | Phosphoenolpyruvate [cytosol] + D-Mannose [extracellular space] ⇌ Pyruvate [cytosol] + D-mannose-6-phosphate [cytosol] | several | - | GALF_RS00570 | -
D-glucose transport via PEP:Pyr PTS | D-Glucose [extracellular space] + Phosphoenolpyruvate [cytosol] ⇌ Pyruvate [cytosol] + D-glucose-6-phosphate [cytosol] | several | - | GALF_RS00570 | -
trehalose transport via PEP:Pyr PTS | Phosphoenolpyruvate [cytosol] + TRHL [extracellular space] ⇌ Pyruvate [cytosol] + Trehalose 6-phosphate [cytosol] | several | - | GALF_RS00570 | -
nonpolar-amino-acid-transporting ATPase | H2O [cytosol] + ATP [cytosol] + L-Leucine [extracellular space] → ADP [cytosol] + Phosphate [cytosol] + H+ [cytosol] + L-Leucine [cytosol] | several | 3.6.3.22 | GALF_RS01565 or GALF_RS01555 or GALF_RS01560 or GALF_RS01550 | -
ATP phosphohydrolase (disaccharide-importing) | H2O [cytosol] + ATP [cytosol] + Amylotriose [extracellular space] → ADP [cytosol] + Phosphate [cytosol] + H+ [cytosol] + Amylotriose [cytosol] | several | 3.6.3.18 | GALF_RS07710 | -
Maltose-ABC transport | H2O [cytosol] + ATP [cytosol] + Maltose [extracellular space] → ADP [cytosol] + Phosphate [cytosol] + H+ [cytosol] + Maltose [cytosol] | several | 3.6.3.18, 3.6.3.19, 3.A.1.1.- | GALF_RS07710 | -
monosaccharide-transporting ATPase | H2O [cytosol] + ATP [cytosol] + D-Ribose [extracellular space] → ADP [cytosol] + Phosphate [cytosol] + H+ [cytosol] + D-Ribose [cytosol] | several | 3.6.3.17 | GALF_RS07720 and GALF_RS07705 | -
maltohexaose transport via ABC system | H2O [cytosol] + ATP [cytosol] + Maltohexaose [extracellular space] → ADP [cytosol] + Phosphate [cytosol] + H+ [cytosol] + Maltohexaose [cytosol] | several | - | GALF_RS07710 | -
nonpolar-amino-acid-transporting ATPase | H2O [cytosol] + ATP [cytosol] + L-Isoleucine [extracellular space] → ADP [cytosol] + Phosphate [cytosol] + H+ [cytosol] + L-Isoleucine [cytosol] | several | 3.6.3.22 | GALF_RS01565 or GALF_RS01555 or GALF_RS01560 or GALF_RS01550 | -
nonpolar-amino-acid-transporting ATPase | H2O [cytosol] + ATP [cytosol] + L-Valine [extracellular space] → ADP [cytosol] + Phosphate [cytosol] + H+ [cytosol] + L-Valine [cytosol] | several | 3.6.3.22 | GALF_RS01565 or GALF_RS01555 or GALF_RS01560 or GALF_RS01550 | -
manganese transport in via proton symport | Mn2+ [extracellular space] + H+ [extracellular space] → Mn2+ [cytosol] + H+ [cytosol] | several | 2.A.55.-.- | - | -

Genes: GALF_RS00570, GALF_RS01565, GALF_RS01555, GALF_RS01560, GALF_RS01550, GALF_RS07710, GALF_RS07720, GALF_RS07705